A_ferroxidans_model (morganerobert/MEMOTE-scores-Microbacterium-sp.CGR1-Acidithiobacillus-ferroxidans), a genome-scale metabolic model of an organism or community that the file does not name: subsystems with one or two reactions
The model file names no subsystems; reactions are grouped by the subsystem or pathway that their identifiers have in BiGG, VMH, KEGG or MetaCyc, so a group may be only a fragment of its pathway.

1. formate dehydrogenase, EC 1.2.1.2
   Formate + NAD → CO2 + NADH  (cytoplasm)
Subsystem: Methane metabolism

1. ATP maintenance requirement, EC 3.6.1.15, 3.6.1.3, 3.6.1.5
   H2O + ATP → H+ + Orthophosphate + ADP  (cytoplasm)
Subsystem: Biomass and maintenance functions

1. hco3 transport
   H2CO3 [extracellular] ⇌ H2CO3 [periplasm]
2. n2 transport
   N2 [extracellular] ⇌ N2 [periplasm]
Subsystem: Transport, Outer Membrane

1. h2o transport (citoplasm)
   H2O [periplasm] ⇌ H2O [cytoplasm]
2. h2 transport (citoplasm)
   H2 [periplasm] ⇌ H2 [cytoplasm]
Subsystem: Transport, Inner Membrane

1. acetyl-CoA synthetase, EC 6.2.1.1
   ATP + Acetate + CoA → Pyrophosphate + Acetyl-CoA + AMP  (cytoplasm)
Subsystem: Pyruvate metabolism

1. catalase, EC 1.11.1.21, 1.11.1.6
   2 H2O2 ⇌ 2 H2O + O2  (cytoplasm)
Subsystem: ROS Detoxification

1. Phosphoribulokinase, EC 2.7.1.19
   ATP + D-Ribulose_5-phosphate → H+ + ADP + D-Ribulose-bisphosphate  (cytoplasm)
Subsystem: Calvin cycle/Pentose phosphate pathway

1. pantetheine-phosphate adenylyltransferase
   H+ + ATP + Pantetheine_4'-phosphate ⇌ Pyrophosphate + Dephospho-CoA  (cytoplasm)
Subsystem: COA SYNTHESIS

1. uroporphyrinogen methyltransferase
   S-Adenosyl-L-methionine + Uroporphyrinogen_III ⇌ H+ + S-Adenosyl-L-homocysteine + Precorrin_1  (cytoplasm)
Subsystem: Vitamin B12 metabolism

1. Phosphomannomutase, EC 2.7.7.13
   2 H+ + GTP + D-Mannose_1-phosphate → Pyrophosphate + GDPmannose  (cytoplasm)
2. GDP-L-fucose synthase, EC 1.1.1.271
   H+ + NADPH + GDP-4-Dehydro-6-deoxy-D-mannose → NADP + GDP-L-fucose  (cytoplasm)
Subsystem: Fructose and mannose metabolism

1. HCO3 equilibration reaction, EC 4.2.1.1
   H2O + CO2 ⇌ H+ + HCO3  (cytoplasm)
Subsystem: Butanoate metabolism

1. sulfate adenylate transferase, EC 2.7.7.4
   H+ + ATP + Sulfate → Pyrophosphate + Adenylylsulfate  (cytoplasm)
Subsystem: Nucleotides

1. UTP-glucose-1-phosphate uridylyltransferase
   H+ + UTP + alpha-D-Glucose_1-phosphate → Pyrophosphate + UDPglucose  (cytoplasm)
Subsystem: Galactose metabolism

1. glyoxalate carboligase, EC 4.1.1.47
   H+ + 2 Glyoxylate ⇌ CO2 + Tartronate_semialdehyde  (cytoplasm)
2. glycerate kinase, EC 2.7.1.31
   ATP + R-Glycerate ⇌ H+ + ADP + D-Glycerate_3-phosphate  (cytoplasm)
Subsystem: Glyoxylate Metabolism

1. glutamine synthetase, EC 6.3.1.2
   L-Glutamate + ATP + NH4 → H+ + Orthophosphate + ADP + L-Glutamine  (cytoplasm)
2. glutamate synthase (NADPH), EC 1.4.1.13
   H+ + 2-Oxoglutarate + L-Glutamine + NADPH → 2 L-Glutamate + NADP  (cytoplasm)
Subsystem: Glutamate metabolism

1. 2-hydroxy-3-oxopropionate reductase
   NAD + R-Glycerate ⇌ H+ + NADH + Tartronate_semialdehyde  (cytoplasm)
Subsystem: Glyoxylate and dicarboxylate metabolism

1. glycine hydroxymethyltransferase, reversible
   Tetrahydrofolate + L-Serine ⇌ H2O + 5,10-Methylenetetrahydrofolate + Glycine  (cytoplasm)
Subsystem: Glycine, serine, alanine, and threonine metabolism

1. hydrogenase IV
   H+ + Formate → CO2 + H2  (cytoplasm)
Subsystem: Respiration

1. Isocitrate:NADP+ oxidoreductase (decarboxylating)
   NADP + Isocitrate ⇌ H+ + NADPH + Oxalosuccinate  (cytoplasm)
Subsystem: Energy Production and Conversion

1. glycine hydroxymethyltransferase, EC 4.1.2.-
   NAD + Tetrahydrofolate + Glycine → CO2 + NADH + 5,10-Methylenetetrahydrofolate + NH4  (cytoplasm)
Subsystem: Lysine metabolism

1. 5-methyltetrahydropteroyltriglutamate--homocysteine S-methyltransferase
   L-Homocysteine + 5-Methyltetrahydropteroyltri-L-glutamate ⇌ L-Methionine + Tetrahydropteroyltri-L-glutamate  (cytoplasm)
Subsystem: Methionine and cysteine metabolism

1. NAD(+) synthetase (glutamine-hydrolysing), EC 6.3.5.1
   H2O + ATP + L-Glutamine + Deamino-NAD → H+ + L-Glutamate + NAD + Pyrophosphate + AMP  (cytoplasm)
Subsystem: NAD Metabolism

1. pyridoxine 5-phosphate oxidase
   O2 + Pyridoxine_phosphate ⇌ Pyridoxal_phosphate + H2O2  (cytoplasm)
Subsystem: Vitamin B6 metabolism

1. diaminohydroxyphosphoribosylaminopryrimidine deaminase (2dhpp)
   H2O + 2,5-Diamino-6-hydroxy-4-5'-phosphoribosylaminopyrimidine → NH4 + 5-Amino-6-5'-phosphoribosylaminouracil  (cytoplasm)
Subsystem: Riboflavin metabolism

1. thiamin phosphatase, EC 3.1.3.2
   H2O + Thiamine_monophosphate ⇌ Orthophosphate + Thiamine  (cytoplasm)
Subsystem: Thiamine metabolism

1. phosphoribosylanthranilate isomerase, EC 5.3.1.24
   N-5-Phospho-D-ribosylanthranilate ⇌ 1-2-Carboxyphenylamino-1-deoxy-D-ribulose_5-phosphate  (cytoplasm)
Subsystem: Phenylalanine, tyrosine and tryptophan biosynthesis

1. acyl carrier protein phosphodiesterase, EC 3.1.4.14
   H2O + ACP → H+ + Apoprotein + Pantetheine_4'-phosphate  (cytoplasm)
Subsystem: Vitamins & Cofactor Biosynthesis